One subsystem of myb71 (jotech/gapseq), a genome-scale metabolic model of an organism or community that the file does not name: 5 reactions and 8 genes.

1. ATP:4-amino-5-hydroxymethyl-2-methylpyrimidine 5-phosphotransferase, EC 2.7.1.49
   ATP + Toxopyrimidine → H+ + ADP + 4-Amino-5-phosphomethyl-2-methylpyrimidine  (cytosol)
   Genes: MYb71_1_223
   KEGG R03471; MetaNetX MNXR100664

2. ATP:4-amino-2-methyl-5-phosphomethylpyrimidine phosphotransferase, EC 2.7.4.7
   H+ + ATP + 4-Amino-5-phosphomethyl-2-methylpyrimidine ⇌ ADP + 4-Amino-2-methyl-5-diphosphomethylpyrimidine  (cytosol)
   Genes: MYb71_1_223
   KEGG R04509; MetaNetX MNXR103045

3. 2-methyl-4-amino-5-hydroxymethylpyrimidine-diphosphate:4-methyl-5-(2-phosphoethyl)-thiazole 2-methyl-4-aminopyridine-5-methenyltransferase, EC 2.5.1.3
   4-Methyl-5--2-phosphoethyl-thiazole + 4-Amino-2-methyl-5-diphosphomethylpyrimidine → PPi + Thiamine phosphate  (cytosol)
   Genes: MYb71_1_219
   KEGG R03223; MetaNetX MNXR104908

4. thiamin monophosphate phosphohydrolase, EC 3.1.3.2, 3.1.3.1
   H2O + Thiamine phosphate → Phosphate + Thiamin  (cytosol)
   Genes: MYb71_1_1099 or MYb71_1_164 or MYb71_1_516 or MYb71_1_673 or MYb71_1_888 or MYb71_2_307
   KEGG R02135; MetaNetX MNXR104823

5. thiamine-phosphate diphosphorylase, EC 2.5.1.3
   H+ + 4-Amino-2-methyl-5-diphosphomethylpyrimidine + 2-(2-Carboxy-4-methylthiazol-5-yl)ethyl phosphate → PPi + CO2 + Thiamine phosphate  (cytosol)
   Genes: MYb71_1_219

Subsystem: thiamine salvage IV (yeast)